One subsystem of 1225197.5 (emmamglass/PATHGENN), a genome-scale metabolic model of Streptococcus mutans B04Sm5: 3 reactions and 3 genes.
The model file names no subsystems; reactions are grouped by the subsystem or pathway that their identifiers have in BiGG, VMH, KEGG or MetaCyc, so a group may be only a fragment of its pathway.
Gene identifiers with a prefix, such as grs:C7S20_18170, appear to be sequence matches in KEGG and can belong to other species.

reaction | equation | compartment | EC | gene rule | PMID
rxn07804 | Trinitrotoluene + 2 NADPH + 2 H+ ⇌ 4-Hydroxylamino-2,6-dinitrotoluene + H2O + 2 NADP | cytosol | 1.-.-.- | grs:C7S20_18170 or caph:CGC49_06600 or lby:Lbys_2144 | -
rxn07807 | 2 NADH + 2 H+ + Trinitrotoluene ⇌ H2O + 2 NAD + 4-Hydroxylamino-2,6-dinitrotoluene | cytosol | 1.-.-.- | grs:C7S20_18170 or caph:CGC49_06600 or lby:Lbys_2144 | -
rxn07832 | 2 NADH + 2 H+ + Trinitrotoluene ⇌ 2-Hydroxylamino-4,6-dinitrotoluene + H2O + 2 NAD | cytosol | 1.-.-.- | grs:C7S20_18170 or caph:CGC49_06600 or lby:Lbys_2144 | -

Subsystem: Nitrotoluene degradation